Phosphotransferase system (PTS) - Bacillus thuringiensis HD-789
KEGG pathway btn02060
Organism: Bacillus thuringiensis HD-789 (Prokaryotes > Bacteria > Bacilli > Bacillus)
The steps and any description are KEGG's general ones. This genome's genes are matched to them by orthology.
Class: Environmental Information Processing > Membrane transport

The phosphoenolpyruvate (PEP)-dependent phosphotransferase system (PTS) is a major mechanism used by bacteria for uptake of carbohydrates, particularly hexoses, hexitols, and disaccharides, where the source of energy is from PEP. The PTS consists of two general components, enzyme I (EI) and histidine phosphocarrier protein (HPr), and of membrane-bound sugar specific permeases (enzymes II). Each enzyme II (EII) complex consists of one or two hydrophobic integral membrane domains (domains C and D) and two hydrophilic domains (domains A and B). EII complexes may exist as distinct proteins or as a single multidomain protein. The PTS catalyzes the uptake of carbohydrates and their conversion into their respective phosphoesters during transport. There are four successive phosphoryl transfers in the PTS. Initial autophosphorylation of EI, using PEP as a substrate, is followed by transfer of the phosphoryl group from EI to HPr. EIIA catalyzes the self-phosphoryl transfer from HPr after which the phosphoryl group is transferred to histidine or cysteine residues of EIIB. The sugar is transported through the membrane-bound EIIC and is phosphorylated by the appropriate sugar-specific EIIB.

Interactions and regulation (reference wiring, genes placed by orthology):
- BTF1_18555 [ptsI] activates BTF1_18560 [ptsH] by phosphorylation.
- BTF1_18560 [ptsH] activates BTF1_24980 [crr], BTF1_00220 [nagE], BTF1_01785 [scrA], the complex of BTF1_00865 [treB] + BTF1_24980 [crr], the complex of BTF1_09425 [celB] group (BTF1_09425 [celB], BTF1_24425 [celB], BTF1_24450 [celB], BTF1_01630 [celB]) + BTF1_09420 [celA] group (BTF1_09420 [celA], BTF1_24430 [celA], BTF1_24455 [celA], BTF1_01625 [celA]) + BTF1_24420 [celC]/BTF1_24445 [celC]/BTF1_01620 [celC] and BTF1_18565 [ptsG] by phosphorylation.
- BTF1_24980 [crr] is linked to D-Glucose 6-phosphate (relation type not given).
- BTF1_18565 [ptsG] is linked to D-Glucose 6-phosphate (relation type not given).
- BTF1_00220 [nagE] is linked to N-Acetyl-D-glucosamine 6-phosphate (relation type not given).
- BTF1_24980 [crr] is linked to Maltose 6'-phosphate/D-Glucose 6-phosphate (relation type not given).
- BTF1_01785 [scrA] is linked to Sucrose 6-phosphate (relation type not given).
- BTF1_24980 [crr] is linked to Arbutin 6-phosphate/Salicin 6-phosphate/6-Phospho-beta-D-glucosyl-(1,4)-D-glucose (relation type not given).
- BTF1_24980 [crr] is linked to N-Acetylmuramic acid 6-phosphate (relation type not given).
- The complex of BTF1_00865 [treB] + BTF1_24980 [crr] is linked to alpha,alpha'-Trehalose 6-phosphate (relation type not given).
- The complex of BTF1_09425 [celB] group + BTF1_09420 [celA] group + BTF1_24420 [celC]/BTF1_24445 [celC]/BTF1_01620 [celC] is linked to N,N'-Diacetylchitobiose 6'-phosphate/6-Phospho-beta-D-glucosyl-(1,4)-D-glucose (relation type not given).
- BTF1_18560 [ptsH] activates BTF1_16625 [fruA] by phosphorylation.
- D-Glucose is linked to BTF1_24980 [crr] (relation type not given).
- BTF1_16630 [fruK] is linked to beta-D-Fructose 1,6-bisphosphate (relation type not given).
- N-Acetyl-D-glucosamine is linked to BTF1_00220 [nagE] (relation type not given).
- Maltose/D-Glucose is linked to BTF1_24980 [crr] (relation type not given).
- D-Glucose/D-Glucoside is linked to BTF1_18565 [ptsG] (relation type not given).
- Sucrose is linked to BTF1_01785 [scrA] (relation type not given).
- Arbutin/Salicin/Cellobiose is linked to BTF1_24980 [crr] (relation type not given).
- alpha,alpha-Trehalose is linked to the complex of BTF1_00865 [treB] + BTF1_24980 [crr] (relation type not given).
- N-Acetylmuramate is linked to BTF1_24980 [crr] (relation type not given).
- Cellobiose/Chitobiose is linked to the complex of BTF1_09425 [celB] group + BTF1_09420 [celA] group + BTF1_24420 [celC]/BTF1_24445 [celC]/BTF1_01620 [celC] (relation type not given).

Genes:
- BTF1_18555: phosphoenolpyruvate-protein phosphotransferase [K08483; EC 2.7.3.9]
- BTF1_18560: phosphocarrier protein HPr [K02784]
- BTF1_18565: PTS system glucose-specific transporter subunit IICBA [K20118; EC 2.7.1.199]
- BTF1_24980: PTS system glucose-specific transporter subunit IIA [K02777; EC 2.7.1.-]
- BTF1_00220: PTS system subunit IIBC [K02804; EC 2.7.1.193]
- BTF1_27980: PTS system transporter subunit IICB [K20108; EC 2.7.1.208]
- BTF1_01785: PTS system sucrose-specific transporter subunit IIBC [K02810; EC 2.7.1.211]
- BTF1_00865: PTS system trehalose-specific transporter subunits IIBC [K02819; EC 2.7.1.201]
- BTF1_24420: PTS system lichenan oligosaccharide-specific transporter subunit IIA [K02759; EC 2.7.1.196, 2.7.1.205]
- BTF1_24445: PTS system, lichenan oligosaccharide-specific IIA component [K02759; EC 2.7.1.196, 2.7.1.205]
- BTF1_01620: PTS system subunit IIA [K02759; EC 2.7.1.196, 2.7.1.205]
- BTF1_09420: PTS system subunit IIB [K02760; EC 2.7.1.196, 2.7.1.205]
- BTF1_24430: PTS system, lichenan-specific IIB component [K02760; EC 2.7.1.196, 2.7.1.205]
- BTF1_24455: PTS system, cellobiose-specific IIB component [K02760; EC 2.7.1.196, 2.7.1.205]
- BTF1_01625: PTS system diacetylchitobiose-specific transporter subunit IIB [K02760; EC 2.7.1.196, 2.7.1.205]
- BTF1_09425: PTS system subunit IIC [K02761]
- BTF1_24425: PTS system cellobiose-specific transporter subunit IIC [K02761]
- BTF1_24450: PTS system cellobiose-specific transporter subunit IIC [K02761]
- BTF1_01630: PTS system subunit IIC [K02761]
- BTF1_16625: PTS system subunit IIABC [K02770; EC 2.7.1.202]
- BTF1_16630: 1-phosphofructokinase [K00882; EC 2.7.1.56]
